Cofactor and Prosthetic Group Biosynthesis in an organism or community that the file does not name
Subsystem of Model Exported from COBRA Toolbox (beggi9/ElAA4), a genome-scale metabolic model of an organism or community that the file does not name. It holds 88 reactions and 84 genes.

reaction | equation | compartment | EC | gene rule | PMID
ADCS: 4-amino-4-deoxychorismate synthase | L-Glutamine + Chorismate -> L-Glutamate + 4-amino-4-deoxychorismate | cytoplasm | 2.6.1.85 | COBRAProtein136 and COBRAProtein135 | -
ADCL: 4-aminobenzoate synthase | 4-amino-4-deoxychorismate -> H+ + Pyruvate + 4-Aminobenzoate | cytoplasm | 4.1.3.38 | COBRAProtein133 or COBRAProtein134 | -
DHPS2: Dihydropteroate synthase | 4-Aminobenzoate + 6-hydroxymethyl-dihydropterin pyrophosphate -> Diphosphate + Dihydropteroate | cytoplasm | 2.5.1.15 | COBRAProtein506 | -
DHFS: Dihydrofolate synthase | ATP + L-Glutamate + Dihydropteroate -> H+ + ADP + Phosphate + 7,8-Dihydrofolate | cytoplasm | 6.3.2.12, 6.3.2.17 | COBRAProtein499 | -
DHFR: Dihydrofolate reductase | H+ + NADPH + 7,8-Dihydrofolate <-> NADP+ + 5,6,7,8-Tetrahydrofolate | cytoplasm | 1.5.1.3 | COBRAProtein497 or COBRAProtein498 | -
DXPS: 1-deoxy-D-xylulose 5-phosphate synthase | H+ + Pyruvate + Glyceraldehyde 3-phosphate -> CO2 + 1-deoxy-D-xylulose 5-phosphate | cytoplasm | 2.2.1.7 | COBRAProtein543 | -
DXPRIi: 1-deoxy-D-xylulose reductoisomerase | H+ + NADPH + 1-deoxy-D-xylulose 5-phosphate -> NADP+ + 2-C-methyl-D-erythritol 4-phosphate | cytoplasm | 1.1.1.267 | COBRAProtein542 | -
MEPCT: 2-C-methyl-D-erythritol 4-phosphate cytidylyltransferase | H+ + CTP + 2-C-methyl-D-erythritol 4-phosphate -> Diphosphate + 4-(cytidine 5'-diphospho)-2-C-methyl-D-erythritol | cytoplasm | 2.7.7.60 | COBRAProtein890 | -
CDPMEK: 4-(cytidine 5'-diphospho)-2-C-methyl-D-erythritol kinase | ATP + 4-(cytidine 5'-diphospho)-2-C-methyl-D-erythritol -> H+ + ADP + 2-phospho-4-(cytidine 5'-diphospho)-2-C-methyl-D-erythritol | cytoplasm | 2.7.1.148 | COBRAProtein375 | -
MECDPS: 2-C-methyl-D-erythritol 2,4-cyclodiphosphate synthase | 2-phospho-4-(cytidine 5'-diphospho)-2-C-methyl-D-erythritol -> CMP + 2-C-methyl-D-erythritol 2,4-cyclodiphosphate | cytoplasm | 4.6.1.12 | COBRAProtein889 | -
MECDPDH5: 2C-methyl-D-erythritol 2,4 cyclodiphosphate dehydratase | H+ + 2 Flavodoxin reduced + 2-C-methyl-D-erythritol 2,4-cyclodiphosphate -> H2O + 1-hydroxy-2-methyl-2-(E)-butenyl 4-diphosphate + 2 Flavodoxin semi oxidized | cytoplasm | - | (COBRAProtein888 and COBRAProtein611) or (COBRAProtein609 and COBRAProtein888) | -
IPDPS: 1-hydroxy-2-methyl-2-(E)-butenyl 4-diphosphate reductase (ipdp) | H+ + 1-hydroxy-2-methyl-2-(E)-butenyl 4-diphosphate + NADH -> H2O + NAD+ + Isopentenyl diphosphate | cytoplasm | 1.17.1.2 | COBRAProtein513 | -
DMATT: Dimethylallyltranstransferase | Dimethylallyl diphosphate + Isopentenyl diphosphate -> Diphosphate + Geranyl diphosphate | cytoplasm | 2.5.1.1 | COBRAProtein512 | -
GRTT: Geranyltranstransferase | Isopentenyl diphosphate + Geranyl diphosphate -> Diphosphate + Farnesyl diphosphate | cytoplasm | 2.5.1.10 | COBRAProtein512 | -
OCTDPS: Octaprenyl pyrophosphate synthase | 5 Isopentenyl diphosphate + Farnesyl diphosphate -> 5 Diphosphate + All-trans-Octaprenyl diphosphate | cytoplasm | 2.5.1.90 | COBRAProtein1023 | -
DHNAOT4: 1,4-dihydroxy-2-naphthoate octaprenyltransferase | H+ + All-trans-Octaprenyl diphosphate + 1,4-Dihydroxy-2-naphthoate -> Diphosphate + 2-Demethylmenaquinol 8 + CO2 | cytoplasm | 2.5.1.74 | COBRAProtein500 | -
AMMQLT8: S-adenosylmethione:2-demthylmenaquinole methyltransferase (menaquinone 8) | S-Adenosyl-L-methionine + 2-Demethylmenaquinol 8 -> H+ + Menaquinol 8 + S-Adenosyl-L-homocysteine | cytoplasm | 2.1.1.163 | COBRAProtein253 | -
HBZOPT: Hydroxybenzoate octaprenyltransferase | 4-Hydroxybenzoate + All-trans-Octaprenyl diphosphate -> Diphosphate + 3-Octaprenyl-4-hydroxybenzoate | cytoplasm | 2.5.1.39 | COBRAProtein757 | -
OPHBDC: Octaprenyl-hydroxybenzoate decarboxylase | H+ + 3-Octaprenyl-4-hydroxybenzoate -> CO2 + 2-Octaprenylphenol | cytoplasm | 4.1.1.98 | COBRAProtein1029 | -
OPHHXy: 2-Octaprenylphenol hydroxylase (NADPH) | H+ + NADPH + O2 + 2-Octaprenylphenol -> H2O + NADP+ + 2-Octaprenyl-6-hydroxyphenol | cytoplasm | - | COBRAProtein1030 | -
OHPHM: 2-octaprenyl-6-hydroxyphenol methylase | S-Adenosyl-L-methionine + 2-Octaprenyl-6-hydroxyphenol -> H+ + S-Adenosyl-L-homocysteine + 2-Octaprenyl-6-methoxyphenol | cytoplasm | 2.1.1.222 | COBRAProtein514 | -
OMPHHXy: 2-octaprenyl-6-methoxyphenol hydroxylase (NADPH) | H+ + NADPH + O2 + 2-Octaprenyl-6-methoxyphenol -> H2O + NADP+ + 2-Octaprenyl-6-methoxy-1,4-benzoquinol | cytoplasm | - | COBRAProtein1027 | -
OMBZLM: 2-Octaprenyl-6-methoxy-benzoquinol methylase | S-Adenosyl-L-methionine + 2-Octaprenyl-6-methoxy-1,4-benzoquinol -> H+ + S-Adenosyl-L-homocysteine + 2-Octaprenyl-3-methyl-6-methoxy- 1,4-benzoquinol | cytoplasm | 2.1.1.201 | COBRAProtein253 | -
OMMBLHXy: 2-Octaprenyl-3-methyl-6-methoxy-1,4-benzoquinol hydroxylase (NADPHl) | H+ + NADPH + O2 + 2-Octaprenyl-3-methyl-6-methoxy- 1,4-benzoquinol -> H2O + 2-Octaprenyl-3-methyl-5-hydroxy-6-methoxy-1,4-benzoquinol + NADP+ | cytoplasm | - | COBRAProtein1025 | -
DMQMT: 3-Dimethylubiquinonol 3-methyltransferase | S-Adenosyl-L-methionine + 2-Octaprenyl-3-methyl-5-hydroxy-6-methoxy-1,4-benzoquinol -> H+ + Ubiquinol-8 + S-Adenosyl-L-homocysteine | cytoplasm | 2.1.1.64 | COBRAProtein514 | -
UDCPDPS: Undecaprenyl diphosphate synthase | 8 Isopentenyl diphosphate + Farnesyl diphosphate -> 8 Diphosphate + Undecaprenyl diphosphate | cytoplasm | 2.5.1.31 | COBRAProtein1281 | -
IPDDI: Isopentenyl-diphosphate D-isomerase | Isopentenyl diphosphate <-> Dimethylallyl diphosphate | cytoplasm | 5.3.3.2 | COBRAProtein805 | -
PDX5PS: Pyridoxine 5'-phosphate synthase | NAD+ + 1-deoxy-D-xylulose 5-phosphate + O-Phospho-4-hydroxy-L-threonine -> 2 H2O + H+ + Phosphate + NADH + CO2 + Pyridoxine 5'-phosphate | cytoplasm | - | COBRAProtein1055 and COBRAProtein1056 | -
PDX5PO2: Pyridoxine 5'-phosphate oxidase (anaerboic | NAD+ + Pyridoxine 5'-phosphate -> H+ + NADH + Pyridoxal 5'-phosphate | cytoplasm | - | - | -
GLUCYS: Gamma-glutamylcysteine synthetase | ATP + L-Glutamate + L-Cysteine -> H+ + ADP + Phosphate + Gamma-L-Glutamyl-L-cysteine | cytoplasm | 6.3.2.2 | COBRAProtein699 | -
GTHS: Glutathione synthetase | ATP + Glycine + Gamma-L-Glutamyl-L-cysteine -> H+ + ADP + Phosphate + Reduced glutathione | cytoplasm | 6.3.2.3 | COBRAProtein744 | -
GTHOr: Glutathione oxidoreductase | H+ + NADPH + Oxidized glutathione <-> NADP+ + 2 Reduced glutathione | cytoplasm | 1.8.1.7 | COBRAProtein737 | -
ASPO6: L-aspartate oxidase | O2 + L-Aspartate -> H+ + Hydrogen peroxide + Iminoaspartate | cytoplasm | 1.4.3.16 | COBRAProtein318 | -
QULNS: Quinolinate synthase | Dihydroxyacetone phosphate + Iminoaspartate -> 2 H2O + Phosphate + Quinolinate | cytoplasm | 2.5.1.72 | COBRAProtein1139 | -
NNDPR: Nicotinate-nucleotide diphosphorylase (carboxylating) | 2 H+ + 5-Phospho-alpha-D-ribose 1-diphosphate + Quinolinate -> Diphosphate + CO2 + Nicotinate D-ribonucleotide | cytoplasm | 2.4.2.19 | COBRAProtein982 | -
CHRPL: Chorismate pyruvate lyase | Chorismate -> Pyruvate + 4-Hydroxybenzoate | cytoplasm | 4.1.3.40 | COBRAProtein134 or COBRAProtein133 | -
DB4PS: 3,4-Dihydroxy-2-butanone-4-phosphate synthase | D-Ribulose 5-phosphate -> H+ + Formate + 3,4-dihydroxy-2-butanone 4-phosphate | cytoplasm | 4.1.99.12 | COBRAProtein470 | -
RBFSa: Riboflavin synthase | 4-(1-D-Ribitylamino)-5-aminouracil + 3,4-dihydroxy-2-butanone 4-phosphate -> 2 H2O + Phosphate + 6,7-Dimethyl-8-(1-D-ribityl)lumazine | cytoplasm | 2.5.1.9, 2.5.1.78 | COBRAProtein1141 | -
RBFSb: Riboflavin synthase | 2 6,7-Dimethyl-8-(1-D-ribityl)lumazine -> 4-(1-D-Ribitylamino)-5-aminouracil + Riboflavin | cytoplasm | 2.5.1.9 | COBRAProtein1142 | -
RBFK: Riboflavin kinase | ATP + Riboflavin -> H+ + ADP + FMN | cytoplasm | 2.7.1.26 | COBRAProtein612 | -
FMNAT: FMN adenylyltransferase | H+ + ATP + FMN -> Diphosphate + FAD | cytoplasm | 2.7.7.2 | COBRAProtein612 | -
FADRx: FAD reductase | H+ + NADH + FAD -> NAD+ + FADH2 | cytoplasm | 1.5.1.37, 1.5.1.36, 1.5.1.45 | COBRAProtein569 | -
GDPDPK: GDP diphosphokinase | ATP + GDP -> H+ + AMP + Guanosine 3',5'-bis(diphosphate) | cytoplasm | 2.7.6.5 | COBRAProtein671 or COBRAProtein670 | -
PPGPPDP: Guanosine-3',5'-bis(diphosphate) 3'-diphosphatase | H2O + Guanosine 3',5'-bis(diphosphate) -> Diphosphate + GDP | cytoplasm | 3.1.7.2 | COBRAProtein670 | -
GLUTRR: Glutamyl-tRNA reductase | H+ + NADPH + L-Glutamyl-tRNA(Glu) -> NADP+ + L-Glutamate 1-semialdehyde + TRNA (Glu) | cytoplasm | 1.2.1.70 | COBRAProtein706 | -
G1SAT: Glutamate-1-semialdehyde aminotransferase | L-Glutamate 1-semialdehyde <-> 5-Amino-4-oxopentanoate | cytoplasm | 5.4.3.8 | COBRAProtein633 | -
PPBNGS: Porphobilinogen synthase | 2 5-Amino-4-oxopentanoate -> 2 H2O + H+ + Porphobilinogen | cytoplasm | 4.2.1.24 | COBRAProtein1092 | -
HMBS: Hydroxymethylbilane synthase | H2O + 4 Porphobilinogen -> 4 Ammonium + Hydroxymethylbilane | cytoplasm | 2.5.1.61, 4.3.1.8 | COBRAProtein776 | -
UPP3S: Uroporphyrinogen-III synthase | Hydroxymethylbilane -> H2O + Uroporphyrinogen III | cytoplasm | 4.2.1.75 | COBRAProtein1296 | -
UPP3MT: Uroporphyrinogen methyltransferase | 2 S-Adenosyl-L-methionine + Uroporphyrinogen III -> H+ + 2 S-Adenosyl-L-homocysteine + Dihydrosirohydrochlorin | cytoplasm | 2.1.1.107 | COBRAProtein1191 and COBRAProtein1190 | -
SHCHD2: Sirohydrochlorin dehydrogenase (NAD) | NAD+ + Dihydrosirohydrochlorin -> H+ + NADH + Sirohydrochlorin | cytoplasm | 1.3.1.76 | COBRAProtein1191 and COBRAProtein1190 | -
SHCHF: Sirohydrochlorin ferrochelatase | Fe2+ + Sirohydrochlorin -> 3 H+ + Siroheme | cytoplasm | 4.99.1.4 | COBRAProtein1191 and COBRAProtein1190 | -
UPPDC1: Uroporphyrinogen decarboxylase (uroporphyrinogen III) | 4 H+ + Uroporphyrinogen III -> 4 CO2 + Coproporphyrinogen III | cytoplasm | 4.1.1.37 | COBRAProtein1297 | -
CPPPGO: Coproporphyrinogen oxidase (O2 required) | 2 H+ + O2 + Coproporphyrinogen III -> 2 H2O + 2 CO2 + Protoporphyrinogen IX | cytoplasm | 1.3.3.3 | COBRAProtein415 | -
PPPGO: Protoporphyrinogen oxidase (aerobic) | 1.5 O2 + Protoporphyrinogen IX -> 3 H2O + Protoporphyrin | cytoplasm | 1.3.3.4 | COBRAProtein1098 | -
FCLT: Ferrochelatase | Fe2+ + Protoporphyrin -> 2 H+ + Protoheme | cytoplasm | 4.99.1.1 | COBRAProtein581 or COBRAProtein582 or COBRAProtein580 | -
GTPCI: GTP cyclohydrolase I | H2O + GTP -> H+ + 2-Amino-4-hydroxy-6-(erythro-1,2,3-trihydroxypropyl)dihydropteridine triphosphate + Formate | cytoplasm | 3.5.4.16 | COBRAProtein745 | -
DNTPPA: Dihydroneopterin triphosphate pyrophosphatase | H2O + 2-Amino-4-hydroxy-6-(erythro-1,2,3-trihydroxypropyl)dihydropteridine triphosphate -> H+ + Diphosphate + Dihydroneopterin monophosphate | cytoplasm | 3.6.1.67 | COBRAProtein521 or COBRAProtein522 | -
DNMPPA: Dihydroneopterin monophosphate dephosphorylase | H2O + Dihydroneopterin monophosphate -> Phosphate + Dihydroneopterin | cytoplasm | 3.6.1.- | - | -
DHNPA2r: Dihydroneopterin aldolase reversible | Dihydroneopterin <-> Glycolaldehyde + 6-hydroxymethyl dihydropterin | cytoplasm | 4.1.2.25 | COBRAProtein503 | -
HPPK2: 6-hydroxymethyl-dihydropterin pyrophosphokinase | ATP + 6-hydroxymethyl dihydropterin -> H+ + AMP + 6-hydroxymethyl-dihydropterin pyrophosphate | cytoplasm | 2.7.6.3 | COBRAProtein782 | -
GTPCII2: GTP cyclohydrolase II (25drapp) | 3 H2O + GTP -> 2 H+ + Diphosphate + Formate + 2,5-Diamino-6-(ribosylamino)-4-(3H)-pyrimidinone 5'-phosphate | cytoplasm | 3.5.4.25 | COBRAProtein746 | -
DHPPDA2: Diaminohydroxyphosphoribosylaminopryrimidine deaminase (25drapp) | H2O + H+ + 2,5-Diamino-6-(ribosylamino)-4-(3H)-pyrimidinone 5'-phosphate -> Ammonium + 5-Amino-6-(5'-phosphoribosylamino)uracil | cytoplasm | 3.5.4.26 | COBRAProtein270 | -
APRAUR: 5-amino-6-(5-phosphoribosylamino)uracil reductase | H+ + NADPH + 5-Amino-6-(5'-phosphoribosylamino)uracil -> NADP+ + 5-Amino-6-(5'-phosphoribitylamino)uracil | cytoplasm | 1.1.1.193 | COBRAProtein270 | -
PMDPHT: Pyrimidine phosphatase | H2O + 5-Amino-6-(5'-phosphoribitylamino)uracil -> Phosphate + 4-(1-D-Ribitylamino)-5-aminouracil | cytoplasm | 3.1.3.104, 3.1.3.- | COBRAProtein124 or COBRAProtein125 | -
NADK: NAD kinase | ATP + NAD+ -> H+ + ADP + NADP+ | cytoplasm | 2.7.1.23 | COBRAProtein966 | -
NADS1: NAD synthase (nh3) | ATP + Ammonium + Deamino-NAD+ -> H+ + Diphosphate + NAD+ + AMP | cytoplasm | 6.3.5.1, 6.3.1.5 | COBRAProtein968 | -
PNTK: Pantothenate kinase | ATP + (R)-Pantothenate -> H+ + ADP + D-4'-Phosphopantothenate | cytoplasm | 2.7.1.33 | COBRAProtein1084 | -
PPNCL2: Phosphopantothenate-cysteine ligase | CTP + D-4'-Phosphopantothenate + L-Cysteine -> H+ + Diphosphate + CMP + N-((R)-4-Phosphopantothenoyl)-L-cysteine | cytoplasm | 6.3.2.5 | COBRAProtein1094 | -
PPCDC: Phosphopantothenoylcysteine decarboxylase | H+ + N-((R)-4-Phosphopantothenoyl)-L-cysteine -> CO2 + Pantetheine 4'-phosphate | cytoplasm | 4.1.1.36 | COBRAProtein1094 | -
PTPATi: Pantetheine-phosphate adenylyltransferase | H+ + ATP + Pantetheine 4'-phosphate -> Diphosphate + Dephospho-CoA | cytoplasm | 2.7.7.3 | COBRAProtein1115 | -
DPCOAK: Dephospho-CoA kinase | ATP + Dephospho-CoA -> H+ + ADP + CoA | cytoplasm | 2.7.1.24 | COBRAProtein524 | -
SEPHCHCS: 2-succinyl-5-enolpyruvyl-6-hydroxy-3-cyclohexene-1-carboxylate synthase | H+ + 2-Oxoglutarate + Isochorismate -> CO2 + 2-succinyl-5-enolpyruvyl-6-hydroxy-3-cyclohexene-1-carboxylate | cytoplasm | 2.2.1.9 | COBRAProtein1176 | -
SHCHCS3: 2-succinyl-6-hydroxy-2,4-cyclohexadiene 1-carboxylate synthase | 2-succinyl-5-enolpyruvyl-6-hydroxy-3-cyclohexene-1-carboxylate -> Pyruvate + 2-Succinyl-6-hydroxy-2,4-cyclohexadiene-1-carboxylate | cytoplasm | 4.2.99.20 | COBRAProtein1189 | -
SUCBZS: O-succinylbenzoate-CoA synthase | 2-Succinyl-6-hydroxy-2,4-cyclohexadiene-1-carboxylate -> H2O + O-Succinylbenzoate | cytoplasm | 4.2.1.113 | COBRAProtein1213 | -
SUCBZL: O-succinylbenzoate-CoA ligase | ATP + CoA + O-Succinylbenzoate -> Diphosphate + AMP + O-Succinylbenzoyl-CoA | cytoplasm | 6.2.1.26 | COBRAProtein1212 | -
DHNCOAS: 1,4-dihydroxy-2-napthoyl-CoA synthase | H+ + O-Succinylbenzoyl-CoA -> H2O + 1,4-dihydroxy-2-napthoyl-CoA | cytoplasm | - | COBRAProtein501 | -
DHNCOAT: 1,4-dihydroxy-2-napthoyl-CoA thioesterase | H2O + 1,4-dihydroxy-2-napthoyl-CoA -> H+ + CoA + 1,4-Dihydroxy-2-naphthoate | cytoplasm | - | COBRAProtein502 | -
TMK: Thiamine kinase | ATP + Thiamin -> H+ + ADP + Thiamin monophosphate | cytoplasm | 2.7.1.89 | COBRAProtein1251 | -
TMPK: Thiamine-phosphate kinase | ATP + Thiamin monophosphate -> ADP + Thiamine diphosphate | cytoplasm | 2.7.4.16 | COBRAProtein1252 | -
FESR: Iron-sulfur cluster repair | Fe2+ + [3Fe-4S] damaged iron-sulfur cluster -> [4Fe-4S] iron-sulfur cluster | cytoplasm | - | COBRAProtein600 | -
FESD1s: Iron-sulfur cluster damage (peroxide, spontaneous) | 2 H+ + Hydrogen peroxide + 2 [4Fe-4S] iron-sulfur cluster -> 2 H2O + 2 Iron (Fe3+) + 2 [3Fe-4S] damaged iron-sulfur cluster | cytoplasm | - | - | -
I2FE2SS: ISC [2Fe-2S] Synthesis | FADH2 + IscU scaffold protein + 2 IscS with bound sulfur + 2 Fe2+ -> 6 H+ + FAD + IscU with bound [2Fe-2S] cluster + 2 IscS sulfur acceptor protein | cytoplasm | - | COBRAProtein786 and COBRAProtein787 | -
ICYSDS: ISC Cysteine desulfuration | IscS sulfur acceptor protein + L-Cysteine -> IscS with bound sulfur + L-Alanine | cytoplasm | - | COBRAProtein786 | -
I2FE2SS2: ISC [2Fe-2S] Synthesis II | FADH2 + IscU with bound [2Fe-2S] cluster + 2 IscS with bound sulfur + 2 Fe2+ -> 6 H+ + FAD + 2 IscS sulfur acceptor protein + IscU with two bound [2Fe-2S] clusters | cytoplasm | - | COBRAProtein786 and COBRAProtein787 | -
I4FE4SR: ISC [4Fe-4S] Reduction | 2 H+ + FADH2 + IscU with two bound [2Fe-2S] clusters -> FAD + IscU with bound [4Fe-4S] cluster | cytoplasm | - | COBRAProtein787 | -
I4FE4ST: ISC [4Fe-4S] Transfer | 4 H+ + IscU with bound [4Fe-4S] cluster -> IscU scaffold protein + [4Fe-4S] iron-sulfur cluster | cytoplasm | - | COBRAProtein788 and COBRAProtein787 | -
I2FE2ST: ISC [2Fe-2S] Transfer | 4 H+ + IscU with bound [2Fe-2S] cluster -> IscU scaffold protein + [2Fe-2S] iron-sulfur cluster | cytoplasm | - | COBRAProtein788 and COBRAProtein787 | -